iCN718 strain model 470.3357: Lipopolysaccharide biosynthesis
Organism: Acinetobacter baumannii strain 470.3357
13 reactions and 13 genes.

1. Arabinose-5-phosphate isomerase, EC 5.3.1.13
   D-Ribulose 5-phosphate ⇌ D-Arabinose 5-phosphate  (cytosol)
   Genes: ABAYE2492

2. 3-deoxy -D-manno-octulosonic -acid 8-phosphate synthase, EC 2.5.1.55
   D-Arabinose 5-phosphate + H2O + Phosphoenolpyruvate → 3-Deoxy-D-manno-octulosonate 8-phosphate + Phosphate  (cytosol)
   Genes: ABAYE1668

3. 3-deoxy-manno-octulosonate-8-phosphatase, EC 3.1.3.45
   H2O + 3-Deoxy-D-manno-octulosonate 8-phosphate → 3-Deoxy-D-manno-2-octulosonate + Phosphate  (cytosol)
   Genes: ABAYE2491

4. 3-deoxy-manno-octulosonate cytidylyltransferase, EC 2.7.7.38
   CTP C9H12N3O14P3 + 3-Deoxy-D-manno-2-octulosonate → CMP-3-deoxy-D-manno-octulosonate + Diphosphate  (cytosol)
   Genes: ABAYE2076

5. 3-deoxy-D-manno-octulosonic acid transferase, EC 2.4.99.12
   CMP-3-deoxy-D-manno-octulosonate + 2,3,2'3'-Tetrakis(beta-hydroxymyristoyl)-D-glucosaminyl-1,6-beta-D-glucosamine 1,4'-bisphosphate → CMP C9H12N3O8P + H+ + KDO-lipid IV(A)  (cytosol)
   Genes: ABAYE0175

6. 3-deoxy-D-manno-octulosonic acid transferase, EC 2.4.99.13
   CMP-3-deoxy-D-manno-octulosonate + KDO-lipid IV(A) → CMP C9H12N3O8P + H+ + KDO(2)-lipid IV(A)  (cytosol)
   Genes: ABAYE0175

7. UNGSA1
   Tetradecanoyl-ACP + UDP-N-acetyl-D-glucosamine → Acyl carrier protein + UDP-3-O-(3-hydroxytetradecanoyl)-N-acetylglucosamine  (cytosol)
   Genes: ABAYE1587

8. UDP-3-O-acetylglucosamine deacetylase, EC 3.5.1.108
   H2O + UDP-3-O-(3-hydroxytetradecanoyl)-N-acetylglucosamine → Acetate + UDP-3-O-(3-hydroxytetradecanoyl)-D-glucosamine  (cytosol)
   Genes: ABAYE0154

9. UNGSA2
   Tetradecanoyl-ACP + UDP-3-O-(3-hydroxytetradecanoyl)-D-glucosamine → Acyl carrier protein + H+ + UDP-2,3-bis(3-hydroxytetradecanoyl)glucosamine  (cytosol)
   Genes: ABAYE1585

10. Lipid A disaccaride synthase, EC 2.4.1.182
   2,3-Bis(3-hydroxytetradecanoyl)-beta-D-glucosaminyl 1-phosphate + UDP-2,3-bis(3-hydroxytetradecanoyl)glucosamine → H+ + Lipid A Disaccharide + UDP C9H11N2O12P2  (cytosol)
   Genes: ABAYE1983

11. Tetraacyldisaccharide 4'kinase, EC 2.7.1.130
   ATP C10H12N5O13P3 + Lipid A Disaccharide → ADP C10H12N5O10P2 + H+ + 2,3,2'3'-Tetrakis(beta-hydroxymyristoyl)-D-glucosaminyl-1,6-beta-D-glucosamine 1,4'-bisphosphate  (cytosol)
   Genes: ABAYE2077

12. UDDH23
   H2O + UDP-2,3-bis(3-hydroxytetradecanoyl)glucosamine → H+ + 2,3-Bis(3-hydroxytetradecanoyl)-beta-D-glucosaminyl 1-phosphate + UMP C9H11N2O9P  (cytosol)
   Genes: ABAYE1453

13. LAULKD
   KDO2-(lauroyl)-lipid4 + Tetradecanoyl-ACP → Acyl carrier protein + KDO(2)-lipid IV(A)  (cytosol)
   Genes: ABAYE0885 or ABAYE3343